One subsystem of AGORA2 Streptococcus thermophilus LMD 9, a genome-scale metabolic model of Streptococcus thermophilus LMD 9, version 2.01: 135 reactions and 123 genes.

- ATP + H2O → ADP + H+ + phosphate in the cytosol. Demand for ATP, Cytosolic, no gene assigned.
- → DNA replication in the cytosol. DNA replication, encoded by (WP_011680910.1 or gyrB or H0506_RS06890 or STER_RS07275) and (WP_011681035.1 or WP_002951871.1 or WP_011681448.1 or STER_RS07130) and STER_RS03735 and (STER_RS00005 or dnaA) and (WP_011681304.1 or STER_RS06200) and STER_RS06275 and unknown gene and STER_RS03105 and (WP_011681086.1 or STER_RS04570) and STER_RS05800 and (STER_RS01490 or WP_011226851.1) and STER_RS03110 and (WP_011227579.1 or H0506_RS07990 or STER_RS08445) and STER_RS04895 and STER_RS05750 and STER_RS05620 and STER_RS01745 and (STER_RS01495 or WP_011226852.1) and STER_RS00010 and STER_RS07445 and STER_RS06865 and STER_RS02585 and unknown gene.
- → Protein biosynthesis in the cytosol. Protein biosynthesis, encoded by STER_RS09745 and STER_RS09555 and STER_RS03010 and unknown gene and STER_RS02380 and STER_RS02655 and STER_RS08770 and STER_RS09230 and STER_RS06270 and STER_RS09255 and STER_RS09345 and STER_RS09270 and STER_RS02240 and STER_RS09320 and STER_RS09265 and STER_RS09275 and STER_RS07820 and (STER_RS06860 or WP_014608534.1) and STER_RS04260 and STER_RS09350 and STER_RS09470 and STER_RS00585 and STER_RS01025 and STER_RS09310 and STER_RS00525 and STER_RS08740 and STER_RS09645 and STER_RS05400 and STER_RS02800 and STER_RS09340 and STER_RS01300 and STER_RS05645 and STER_RS05395 and STER_RS07810 and STER_RS03860 and unknown gene and STER_RS00060 and STER_RS08450 and STER_RS09300 and STER_RS02235 and STER_RS03605 and STER_RS09560 and STER_RS09295 and STER_RS00635 and STER_RS09525 and STER_RS02660 and STER_RS02420 and STER_RS02520 and STER_RS09215 and STER_RS06260 and STER_RS08630 and STER_RS00330 and STER_RS09335 and STER_RS09025 and STER_RS08625 and STER_RS07140 and STER_RS09260 and STER_RS09535 and STER_RS09315 and STER_RS01785 and STER_RS00630 and STER_RS09250 and STER_RS08780 and STER_RS08440 and STER_RS09290 and STER_RS07410 and STER_RS09280 and STER_RS09330 and STER_RS07815 and STER_RS09325 and STER_RS09225 and STER_RS09660 and STER_RS09285 and STER_RS04185 and STER_RS02795 and STER_RS03840 and STER_RS09305.
- → RNA transcription in the cytosol. RNA transcription, encoded by STER_RS01845 and (WP_011227440.1 or STER_RS07125) and STER_RS09015 and STER_RS09010 and (WP_011681662.1 or STER_RS08755) and STER_RS09220 and STER_RS05520 and STER_RS02265 and STER_RS06280 and STER_RS06810 and STER_RS05515 and unknown genes.
Boundary reactions, cytosol, leaves the system: 4-Hydroxy-benzyl alcohol; 5-deoxyribose; 5-Methylthio-D-ribose; glycolaldehyde; Hydroquinone; Sodium; teichuronic acid (GlcA + GalNac, 45 repeating unit).
Boundary reactions, cytosol, both ways: 4,5-dihydroxy-2,3-pentanedione; Produced biomass; Peptidoglycan polymer (n-1 subunits).
Boundary reactions, extracellular space, both ways: meso-2,6-Diaminoheptanedioate; 4-Aminobutanoate; 4-Aminobenzoate; 5-Methyltetrahydrofolate; 7-Aminoclonazepam; chenodeoxycholate; Acetate; Acetaldehyde; N-acetyl-D-glucosamine; (R)-Acetoin; Adenine; Adenosylcobalamin; L-alanyl-L-aspartate; L-alanyl-L-glutamine; L-alanyl-L-glutamate; L-alanylglycine; L-alanyl-L-histidine; L-alanyl-L-leucine; L-alanyl-L-threonine; 7-Amino Nitrozepam; Arbutin; L-arginine; Biotin; benzoate; Benzamide; calcium(2+); Cadmium; cellobiose; L-cysteinylglycine; Chloramphenicol; Cholate; Chloride; Carbon dioxide; Co2+; Cu2+; L-cysteine; Clonazepam; deoxycholic acid; Gemcitabine; 2,2-Difluorodeoxyuridine; glycochenodeoxycholate; Ethanol; Fe2+; Fe3+; Folate; Formate; D-Fructose; D-Galactose; galactitol; D-Glucosamine; glycocholate; D-glucose; L-glutamine; L-glutamate; Glycine; Glycyl-L-asparagine; Glycyl-L-aspartate; Gly-Cys; Glycyl-L-glutamine; Glycyl-L-glutamate; Glycylleucine; Glycyl-L-methionine; Glycylphenylalanine; Glycylproline; Glycyl-L-tyrosine; proton; Water; Hydrogen sulfide; Hg2+; L-histidine; L-isoleucine; potassium; L-lactate; Lactulose; Lactose; L-leucine; L-lysine; Maltose; D-Mannose; D-Methionine; L-methionine; L-methionyl-L-alanine; L-methionine-R-sulfoxide; L-Methionine Sulfoxide; magnesium; Mn2+; D-Mannitol; Menaquinone 7; Sodium; Nicotinate; Nitrosochloramphenicol; Ammonium; Nitrazepam, Benzalin, Neozepam; O2; Lead; Protoheme; hydrogenphosphate; (R)-Pantothenate; Putrescine; Pyridoxamine; Pyridoxal; Pyridoxine; Riboflavin; Salicin; D-glucitol; sulfate; Spermidine; Succinate; Sucrose; Taurine; taurocholate; taurochenodeoxycholate; Taurodeoxycholic acid; 5,6,7,8-Tetrahydrofolate; Thiamin; Trehalose; uracil; Urea; L-valine; Xanthine; Zinc.

Subsystem: Exchange/demand reaction